One subsystem of Rectum.out.p_ctg.gfa.seq.fa.len.circular.fa.122 (ParkinsonLab/ChickenGIT_modeling), a genome-scale metabolic model of an organism or community that the file does not name: 15 reactions and 4 genes.

1. Adenosine:phosphate alpha-D-ribosyltransferase, EC 2.4.2.1
   Phosphate + Adenosine <-> Ribose 1-phosphate + Adenine  (cytosol)
   Genes: Rectum_out_p_ctg_gfa_seq_fa_len_circular_306242_305541
   KEGG R01561; MetaNetX MNXR103343

2. Deoxyadenosine:orthophosphate ribosyltransferase, EC 2.4.2.1
   Phosphate + Deoxyadenosine <-> Adenine + deoxyribose-1-phosphate  (cytosol)
   Genes: Rectum_out_p_ctg_gfa_seq_fa_len_circular_306242_305541
   KEGG R02557; MetaNetX MNXR103344

3. Deoxyguanosine:orthophosphate ribosyltransferase, EC 2.4.2.2, 2.4.2.4
   Phosphate + Deoxyguanosine <-> deoxyribose-1-phosphate + Guanine  (cytosol)
   Genes: Rectum_out_p_ctg_gfa_seq_fa_len_circular_1461317_1460079 or Rectum_out_p_ctg_gfa_seq_fa_len_circular_306242_305541
   KEGG R01969; MetaNetX MNXR103346

4. guanosine:phosphate alpha-D-ribosyltransferase, EC 2.4.2.1
   Phosphate + Guanosine <-> Ribose 1-phosphate + Guanine  (cytosol)
   Genes: Rectum_out_p_ctg_gfa_seq_fa_len_circular_306242_305541
   KEGG R02147; MetaNetX MNXR103345

5. inosine:phosphate alpha-D-ribosyltransferase, EC 2.4.2.1
   Phosphate + Inosine <-> Ribose 1-phosphate + HYXN  (cytosol)
   Genes: Rectum_out_p_ctg_gfa_seq_fa_len_circular_306242_305541
   KEGG R01863; MetaNetX MNXR103347

6. Deoxyinosine:orthophosphate ribosyltransferase, EC 2.4.2.2, 2.4.2.4
   Phosphate + Deoxyinosine <-> deoxyribose-1-phosphate + HYXN  (cytosol)
   Genes: Rectum_out_p_ctg_gfa_seq_fa_len_circular_1461317_1460079 or Rectum_out_p_ctg_gfa_seq_fa_len_circular_306242_305541
   KEGG R02748; MetaNetX MNXR103348

7. deoxyuridine:orthophosphate 2-deoxy-D-ribosyltransferase, EC 2.4.2.2, 2.4.2.4
   Phosphate + Deoxyuridine <-> Uracil + deoxyribose-1-phosphate  (cytosol)
   Genes: Rectum_out_p_ctg_gfa_seq_fa_len_circular_1461317_1460079 or Rectum_out_p_ctg_gfa_seq_fa_len_circular_306242_305541
   KEGG R02484; MetaNetX MNXR97818

8. purine-nucleoside:phosphate ribosyltransferase, EC 2.4.2.1
   Phosphate + Nebularine <-> Ribose 1-phosphate + Purine  (cytosol)
   Genes: Rectum_out_p_ctg_gfa_seq_fa_len_circular_306242_305541
   KEGG R08368; MetaNetX MNXR103350

9. 1,2-Ethanediol:NAD+ oxidoreductase, EC 1.1.1.77
   NAD + 1,2-Ethanediol <-> H+ + NADH + Glycolaldehyde  (cytosol)
   Genes: Rectum_out_p_ctg_gfa_seq_fa_len_circular_1017772_1016630 or Rectum_out_p_ctg_gfa_seq_fa_len_circular_203607_206210
   KEGG R01781; MetaNetX MNXR107167

10. Propane-1,2-diol:NAD+ oxidoreductase, EC 1.1.1.77
   NAD + 1,2-Propanediol <-> H+ + NADH + L-Lactaldehyde  (cytosol)
   Genes: Rectum_out_p_ctg_gfa_seq_fa_len_circular_1017772_1016630 or Rectum_out_p_ctg_gfa_seq_fa_len_circular_203607_206210
   KEGG R02257; MetaNetX MNXR107413

11. (S)-Propane-1,2-diol:NAD+ oxidoreductase, EC 1.1.1.77
   NAD + (2S)-propane-1,2-diol <-> H+ + NADH + L-Lactaldehyde  (cytosol)
   Genes: Rectum_out_p_ctg_gfa_seq_fa_len_circular_1017772_1016630 or Rectum_out_p_ctg_gfa_seq_fa_len_circular_203607_206210

12. N-Ribosylnicotinamide:orthophosphate ribosyltransferase, EC 2.4.2.1
   Phosphate + N-Ribosylnicotinamide -> H+ + Ribose 1-phosphate + Nicotinamide  (cytosol)
   Genes: Rectum_out_p_ctg_gfa_seq_fa_len_circular_306242_305541
   KEGG R02294; MetaNetX MNXR103048

13. Nicotinate D-ribonucleoside:orthophosphate ribosyltransferase, EC 2.4.2.1
   Phosphate + Nicotinate D-ribonucleoside -> H+ + Ribose 1-phosphate + Niacin  (cytosol)
   Genes: Rectum_out_p_ctg_gfa_seq_fa_len_circular_306242_305541
   KEGG R02295; MetaNetX MNXR102011

14. Xanthosine:orthophosphate ribosyltransferase, EC 2.4.2.1
   Phosphate + Xanthosine -> Ribose 1-phosphate + XAN  (cytosol)
   Genes: Rectum_out_p_ctg_gfa_seq_fa_len_circular_306242_305541
   KEGG R02297; MetaNetX MNXR103349

15. (R)-Propane-1,2-diol:NAD+ oxidoreductase, EC 1.1.1.77
   NAD + (R)-1,2-Propanediol <-> H+ + NADH + D-Lactaldehyde  (cytosol)
   Genes: Rectum_out_p_ctg_gfa_seq_fa_len_circular_1017772_1016630 or Rectum_out_p_ctg_gfa_seq_fa_len_circular_203607_206210
   KEGG R03080; MetaNetX MNXR95713

Genes: Rectum_out_p_ctg_gfa_seq_fa_len_circular_306242_305541, Rectum_out_p_ctg_gfa_seq_fa_len_circular_1017772_1016630, Rectum_out_p_ctg_gfa_seq_fa_len_circular_203607_206210, Rectum_out_p_ctg_gfa_seq_fa_len_circular_1461317_1460079

Subsystem: PWY-8440